One subsystem of iCN718 strain model 470.2931, a genome-scale metabolic model of Acinetobacter baumannii strain 470.2931: 3 reactions.

1. L-glutamine transport via diffusion
   L-Glutamine [extracellular space] -> L-Glutamine [cytosol]

2. L-glutamine transport via ABC system, EC 3.6.3.21
   ATP C10H12N5O13P3 [cytosol] + L-Glutamine [extracellular space] + H2O [cytosol] -> ADP C10H12N5O10P2 [cytosol] + L-Glutamine [cytosol] + H+ [cytosol] + Phosphate [cytosol]

3. L glutamine reversible transport via proton symport
   L-Glutamine [extracellular space] + H+ [extracellular space] -> L-Glutamine [cytosol] + H+ [cytosol]

Subsystem: GLN transport